One subsystem of blankName (saracardoso/Metabolic_Models), a genome-scale metabolic model of Homo sapiens: 14 reactions and 19 genes.

1. MAR03164, EC 4.2.1.17
   crotonyl-CoA + H2O => (S)-3-hydroxybutyryl-CoA  (mitochondria)
   Genes: HADHA and EHHADH and ECHS1
   Evidence: PMID 1735445, 8012501, 8188243, 13295248

2. MAR03166, EC 1.1.1.35, 1.1.1.211
   (S)-3-hydroxybutyryl-CoA + NAD+ => acetoacetyl-CoA + H+ + NADH  (mitochondria)
   Genes: HSD17B10 and HADHA and HADH
   Evidence: PMID 10231530, 10329704, 1651711, 1735445, 6773478, 7150615, 8188243, 8687463, 9553139, 8687463, 10231530

3. MAR03885, EC 2.3.1.9
   acetoacetyl-CoA + CoA <=> 2 acetyl-CoA  (mitochondria)
   Genes: ACAT1
   Evidence: PMID 10064897, 10806397, 1121274, 11330060, 15733928, 1679347, 16927236, 17236799, 1735445, 1979337, 3194209, 6131897, 6378901, 7911016, 8241273, 3709573

4. MAR04250
   2-amino-3-carboxymuconate semialdehyde => H+ + H2O + quinolinate  (cytosol)

5. MAR08091, EC 4.1.1.28
   3-hydroxy-L-kynurenine + H+ => 3-hydroxykynurenamine + CO2  (cytosol)
   Genes: DDC

6. MAR08092, EC 1.4.3.4
   3-hydroxykynurenamine + O2 => 4,8-dihydroxyquinoline + H+ + H2O2 + NH3  (cytosol)
   Genes: MAOB or MAOA

7. MAR08563, EC 1.2.1.4, 1.2.1.5
   H2O + indole-3-acetaldehyde + NAD+ => 2 H+ + indoleacetate + NADH  (mitochondria)
   Genes: ALDH2 or ALDH1B1 or ALDH7A1 Closed in the default model.

8. MAR08564, EC 2.6.1.7
   AKG + kynurenine => 4-(2-aminophenyl)-2,4-dioxobutanoate + glutamate  (cytosol)
   Genes: AADAT or KYAT3 or KYAT1 Closed in the default model.

9. MAR08565
   4-(2-aminophenyl)-2,4-dioxobutanoate => 4-hydroxy-2-quinolinecarboxylic acid + H2O  (cytosol) Closed in the default model.

10. MAR08566, EC 1.14.14.1
   H+ + melatonin + NADPH + O2 => 6-hydroxymelatonin + H2O + NADP+  (cytosol)
   Genes: CYP1B1 or CYP1A1 or CYP1A2 or CYP2C19 Closed in the default model.

11. RE2426C, EC 3.4.21.59
   H2O + melatonin => 6-hydroxymelatonin + 2 H+  (cytosol)
   Evidence: PMID 12044950 Closed in the default model.

12. RE2439C, EC 2.5.1.18
   4 H+ + 3 melatonin + 4 O2- => 3 formyl-N-acetyl-5-methoxykynurenamine + 2 H2O  (cytosol)
   Evidence: PMID 12044950

13. RE2601C, EC 3.4.15.1
   H2O + melatonin => H+ + melatonin radical  (cytosol)
   Evidence: PMID 12044950 Closed in the default model.

14. RE2746C
   melatonin radical => cyclic-3-hydroxymelatonin + H+  (cytosol)
   Evidence: PMID 12044950 Closed in the default model.

Genes: HADHA, EHHADH, ECHS1, HSD17B10, HADH, ACAT1, DDC, MAOB, MAOA, ALDH2, ALDH1B1, ALDH7A1, AADAT, KYAT3, KYAT1, CYP1B1, CYP1A1, CYP1A2, CYP2C19

Subsystem: Tryptophan metabolism